Alanine, aspartate and glutamate metabolism in Chryseobacterium gallinarum
Subsystem of 1324352.13 (emmamglass/ProbioticsAndWomensHealth), a genome-scale metabolic model of Chryseobacterium gallinarum. It holds 19 reactions and 37 genes.
The model file names no subsystems; reactions are grouped by the subsystem or pathway that their identifiers have in BiGG, VMH, KEGG or MetaCyc, so a group may be only a fragment of its pathway.
Identifiers like cgn:OK18_01035 are KEGG genes, often of other species, which seem to stand in for this genome's matching genes.

1. (S)-1-Pyrroline-5-Carboxylate:Nadp+ Oxidoreductase, EC 1.5.1.12
   1-Pyrroline-5-carboxylate + 2 H2O + NADP <-> NADPH + L-Glutamate + H+  (cytosol)
   Genes: cgn:OK18_01035 or anb:ANA_C12815

2. 1-Pyrroline-5-Carboxylate Dehydrogenase, EC 1.5.1.12
   2 H2O + NAD + 1-Pyrroline-5-carboxylate <-> NADH + L-Glutamate + H+  (cytosol)
   Genes: cgn:OK18_01035 or anb:ANA_C12815

3. 2-oxoglutarate-glutamate aminotransferase, EC 2.6.1.1
   2-Oxoglutarate + L-Aspartate <-> L-Glutamate + Oxaloacetate  (cytosol)
   Genes: cgn:OK18_16665 or cgn:OK18_03310 or cgn:OK18_18335

4. L-Glutamate:NAD+ oxidoreductase (deaminating), EC 1.4.1.2, 1.4.1.3, 1.4.1.4
   H2O + NAD + L-Glutamate <-> NADH + NH3 + 2-Oxoglutarate + H+  (cytosol)
   Genes: com:CMT41_08700

5. 2-Oxoglutaramate amidohydrolase, EC 3.5.1.-, 3.5.1.111, 3.5.1.3
   2-Oxoglutaramate + H2O <-> NH3 + 2-Oxoglutarate  (cytosol)
   Genes: hgn:E6W36_08880 or vdn:NCTC11831_00374 or cthm:CFE_0449 or clac:EG342_04370

6. Glutamate Dehydrogenase 2, EC 1.4.1.3, 1.4.1.4
   H2O + NADP + L-Glutamate <-> NADPH + NH3 + 2-Oxoglutarate + H+  (cytosol)
   Genes: dpr:Despr_2778 or cgn:OK18_08460 or mbj:KQ51_01037

7. Glucosamine--Fructose-6-Phosphate Aminotransferase (Isomerizing), EC 2.6.1.16
   L-Glutamine + D-fructose-6-phosphate <-> L-Glutamate + D-Glucosamine phosphate  (cytosol)
   Genes: cgn:OK18_12190

8. Glutamate-Ammonia Ligase, EC 6.3.1.2
   ATP + NH3 + L-Glutamate -> ADP + Phosphate + L-Glutamine + H+  (cytosol)
   Genes: cgn:OK18_08740

9. AS, EC 6.3.5.4
   H2O + ATP + L-Aspartate + L-Glutamine -> PPi + AMP + L-Glutamate + 2 H+ + L-Asparagine  (cytosol)
   Genes: cgn:OK18_12390 or rar:RIA_1496 or cgn:OK18_09520 or carh:EGY05_20465

10. ASNN, EC 3.5.1.1, 3.5.1.38
   L-Asparagine + H2O -> L-Aspartate + NH3  (cytosol)
   Genes: fpj:LA02_1862 or cgn:OK18_12275 or ftn:FTN_0588 or cgn:OK18_18885

11. ARGSS, EC 6.3.4.5
   Citrulline + ATP + L-Aspartate -> L-Argininosuccinate + PPi + AMP + 2 H+  (cytosol)
   Genes: cgn:OK18_15695 or bbl:BLBBGE_313

12. 2-(Nomega-L-arginino)succinate arginine-lyase (fumarate-forming), EC 4.3.2.1
   L-Argininosuccinate <-> L-Arginine + Fumarate  (cytosol)
   Genes: cgn:OK18_15725 or smaf:D781_0293

13. L-Aspartate ammonia-lyase, EC 3.5.1.38, 4.3.1.1
   L-Aspartate <-> NH3 + Fumarate  (cytosol)
   Genes: cgn:OK18_13045 or nev:NTE_00759

14. L-ASPARTATE-OXIDASE-RXN, EC 1.4.3.16, 1.4.3.2
   H2O + O2 + L-Aspartate -> NH3 + H2O2 + Oxaloacetate  (cytosol)
   Genes: cgn:OK18_09305

15. 2-Oxosuccinamate amidohydrolase, EC 3.5.1.-, 3.5.1.3
   2-Oxosuccinamate + H2O <-> NH3 + Oxaloacetate  (cytosol)
   Genes: hgn:E6W36_08880 or vdn:NCTC11831_00374 or cthm:CFE_0449 or clac:EG342_04370

16. GLUN, EC 3.5.1.2, 3.5.1.38, 6.3.5.4
   H2O + L-Glutamine -> NH3 + L-Glutamate  (cytosol)
   Genes: rer:RER_28350 or cgn:OK18_15750 or cgn:OK18_15740 or haxi:HAALTHF_04080n or cgn:OK18_00820

17. Succinate-Semialdehyde Dehydrogenase (Nad(P)+), EC 1.2.1.16, 1.2.1.79
   4-Oxobutanoate + H2O + NADP <-> NADPH + Succinate + 2 H+  (cytosol)
   Genes: cgn:OK18_05175

18. Succinate-semialdehyde dehydrogenase, EC 1.2.1.16, 1.2.1.24
   H2O + NAD + 4-Oxobutanoate <-> NADH + Succinate + 2 H+  (cytosol)
   Genes: cgn:OK18_05175

19. L-Alanine:NAD+ oxidoreductase (deaminating), EC 1.4.1.1
   H2O + NAD + L-Alanine <-> NADH + NH3 + Pyruvate + H+  (cytosol)
   Genes: cgn:OK18_13875